A KEGG organism pathway
Organism: Mycobacterium marinum E11 (Prokaryotes > Bacteria > Actinomycetota > Mycobacterium)
Projected from a reference pathway through KEGG orthologs, so not all of it need apply to this organism.
Only part of this genome's gene assignments is listed here.

## Reaction sequence 1
1. Pyruvate => (S)-2-Acetolactate. (S)-2-Acetolactate + CO2 <=> 2 Pyruvate (R00226, EC 2.2.1.6). Catalysed by acetolactate synthase I/II/III large subunit: ilvB1 (MMARE11_16290), ilvB1_3 (MMARE11_22540), ilvB1_2 (MMARE11_31830), ilvX (MMARE11_48070); acetolactate synthase I/III small subunit: ilvN (MMARE11_16300).
2. (S)-2-Acetolactate <=> 3-Hydroxy-3-methyl-2-oxobutanoic acid (R05071, EC 1.1.1.86). Catalysed by ketol-acid reductoisomerase: ilvC (MMARE11_16310).
3. 3-Hydroxy-3-methyl-2-oxobutanoic acid <=> (R)-2,3-Dihydroxy-3-methylbutanoate. (R)-2,3-Dihydroxy-3-methylbutanoate + NADP+ <=> 3-Hydroxy-3-methyl-2-oxobutanoic acid + NADPH + H+ (R04440, EC 1.1.1.86). Catalysed by ketol-acid reductoisomerase: ilvC.
* Alternative to steps 2-3: (S)-2-Acetolactate => (R)-2,3-Dihydroxy-3-methylbutanoate. (R)-2,3-Dihydroxy-3-methylbutanoate + NADP+ <=> (S)-2-Acetolactate + NADPH + H+ (R04439, EC 1.1.1.86). Catalysed by ketol-acid reductoisomerase: ilvC.
4. (R)-2,3-Dihydroxy-3-methylbutanoate => 3-Methyl-2-oxobutanoic acid. (R)-2,3-Dihydroxy-3-methylbutanoate <=> 3-Methyl-2-oxobutanoic acid + H2O (R04441, EC 4.2.1.9). Catalysed by dihydroxy-acid dehydratase: ilvD (MMARE11_03960).
5. 3-Methyl-2-oxobutanoic acid => L-Valine. L-Valine + 2-Oxoglutarate <=> 3-Methyl-2-oxobutanoic acid + L-Glutamate (R01214, EC 2.6.1.42). Catalysed by branched-chain amino acid aminotransferase: ilvE (MMARE11_31570).
6. New starting compound: 2-Oxobutanoate => (S)-2-Aceto-2-hydroxybutanoate. Pyruvate + 2-Oxobutanoate <=> (S)-2-Aceto-2-hydroxybutanoate + CO2 (R08648, EC 2.2.1.6). Catalysed by acetolactate synthase I/II/III large subunit: ilvB1, ilvB1_3, ilvB1_2, ilvX; acetolactate synthase I/III small subunit: ilvN.
7. (S)-2-Aceto-2-hydroxybutanoate <=> (R)-3-Hydroxy-3-methyl-2-oxopentanoate (R05069, EC 1.1.1.86). Catalysed by ketol-acid reductoisomerase: ilvC.
8. (R)-3-Hydroxy-3-methyl-2-oxopentanoate <=> (R)-2,3-Dihydroxy-3-methylpentanoate. (R)-2,3-Dihydroxy-3-methylpentanoate + NADP+ <=> (R)-3-Hydroxy-3-methyl-2-oxopentanoate + NADPH + H+ (R05068, EC 1.1.1.86). Catalysed by ketol-acid reductoisomerase: ilvC.
9. (R)-2,3-Dihydroxy-3-methylpentanoate => (S)-3-Methyl-2-oxopentanoic acid. (R)-2,3-Dihydroxy-3-methylpentanoate <=> (S)-3-Methyl-2-oxopentanoic acid + H2O (R05070, EC 4.2.1.9). Catalysed by dihydroxy-acid dehydratase: ilvD.
10. (S)-3-Methyl-2-oxopentanoic acid => L-Isoleucine. L-Isoleucine + 2-Oxoglutarate <=> (S)-3-Methyl-2-oxopentanoic acid + L-Glutamate (R02199, EC 2.6.1.42). Catalysed by branched-chain amino acid aminotransferase: ilvE.

## Reaction sequence 2
1. 3-Methyl-2-oxobutanoic acid + Acetyl-CoA => alpha-Isopropylmalate. alpha-Isopropylmalate + CoA <=> Acetyl-CoA + 3-Methyl-2-oxobutanoic acid + H2O (R01213, EC 2.3.3.13). Catalysed by 2-isopropylmalate synthase: leuA (MMARE11_50480).
2. alpha-Isopropylmalate <=> (2R,3S)-3-Isopropylmalate. alpha-Isopropylmalate <=> 2-Isopropylmaleate + H2O (R03968, EC 4.2.1.33). Catalysed by 3-isopropylmalate/(R)-2-methylmalate dehydratase large subunit: leuC (MMARE11_16450); 3-isopropylmalate/(R)-2-methylmalate dehydratase small subunit: leuD (MMARE11_16460). Then: (2R,3S)-3-Isopropylmalate <=> 2-Isopropylmaleate + H2O (R04001, EC 4.2.1.33). Catalysed by 3-isopropylmalate/(R)-2-methylmalate dehydratase large subunit: leuC; 3-isopropylmalate/(R)-2-methylmalate dehydratase small subunit: leuD.
3. (2R,3S)-3-Isopropylmalate => 4-Methyl-2-oxopentanoate. (2R,3S)-3-Isopropylmalate + NAD+ <=> (2S)-2-Isopropyl-3-oxosuccinate + NADH + H+ (R04426, EC 1.1.1.85). Catalysed by 3-isopropylmalate dehydrogenase: leuB (MMARE11_16350). Then: 4-Methyl-2-oxopentanoate + CO2 <=> (2S)-2-Isopropyl-3-oxosuccinate (R01652). Non-enzymatic.

## Reaction sequence 3 (genes listed for only part of it)
1. Pyruvate => (R)-2-Methylmalate. Reaction R07399.
2. (R)-2-Methylmalate => 2-Methylmaleate. (R)-2-Methylmalate <=> 2-Methylmaleate + H2O (R03896, EC 4.2.1.35). Catalysed by 3-isopropylmalate/(R)-2-methylmalate dehydratase large subunit: leuC; 3-isopropylmalate/(R)-2-methylmalate dehydratase small subunit: leuD.
3. 2-Methylmaleate => D-erythro-3-Methylmalate. 2-Methylmaleate + H2O <=> D-erythro-3-Methylmalate (R03898, EC 4.2.1.35). Catalysed by 3-isopropylmalate/(R)-2-methylmalate dehydratase large subunit: leuC; 3-isopropylmalate/(R)-2-methylmalate dehydratase small subunit: leuD.
4. D-erythro-3-Methylmalate => 2-Oxobutanoate. 2-Oxobutanoate + CO2 + NADH + H+ <=> D-erythro-3-Methylmalate + NAD+ (R00994, EC 1.1.1.85). Catalysed by 3-isopropylmalate dehydrogenase: leuB.

## Further reactions
* L-Threonine => 2-Oxobutanoate. L-Threonine <=> 2-Oxobutanoate + Ammonia (R00996, EC 4.3.1.19). Catalysed by threonine dehydratase: ilvA (MMARE11_22960).
* 3-Methyl-2-oxobutanoic acid <=> L-Valine. L-Valine + Pyruvate <=> 3-Methyl-2-oxobutanoic acid + L-Alanine (R01215, EC 2.6.1.66). Catalysed by alanine-synthesizing transaminase: MMARE11_05680.
* L-Leucine <=> 4-Methyl-2-oxopentanoate. L-Leucine + 2-Oxoglutarate <=> 4-Methyl-2-oxopentanoate + L-Glutamate (R01090, EC 2.6.1.42). Catalysed by branched-chain amino acid aminotransferase: ilvE.

This pathway is Valine, leucine and isoleucine biosynthesis - Mycobacterium marinum E11.
KEGG pathway mmae00290
Class: Metabolism > Amino acid metabolism

## Modules complete in this genome
* Valine/isoleucine biosynthesis, pyruvate => valine / 2-oxobutanoate => isoleucine (M00019)
* Isoleucine biosynthesis, threonine => 2-oxobutanoate => isoleucine (M00570)
* Leucine biosynthesis, 2-oxoisovalerate => 2-oxoisocaproate (M00432)
